Aminobenzoate degradation in Chlamydia pneumoniae J138
Subsystem of 138677.3 (emmamglass/PATHGENN), a genome-scale metabolic model of Chlamydia pneumoniae J138. It holds 3 reactions and 4 genes.
The model file names no subsystems; reactions are grouped by the subsystem or pathway that their identifiers have in BiGG, VMH, KEGG or MetaCyc, so a group may be only a fragment of its pathway.
Identifiers like cpn:CPn0328 are KEGG genes, often of other species, which seem to stand in for this genome's matching genes.

1. 4-Hydroxybenzoate Carboxy-Lyase (Phenol-Forming) (rxn00921_c), EC 4.1.1.61
   4-Hydroxybenzoate + H+ -> Phenol + CO2  (cytosol)
   Genes: cpn:CPn0328 or cpn:CPn0264

2. Acylamide aminohydrolase (rxn03869_c), EC 3.5.1.4
   Benzamide + H2O -> Benzoate + NH3  (cytosol)
   Genes: lagg:B0E33_10030

3. vanillin:NAD oxidoreductase (rxn03969_c), EC 1.2.1.67
   Vanillin + H2O + NAD <-> Vanillate + NADH + 2 H+  (cytosol)
   Genes: pstg:E8M01_18255

Genes: cpn:CPn0328, cpn:CPn0264, lagg:B0E33_10030, pstg:E8M01_18255